One subsystem of SRR9206274.asm1 (Gibbons-Lab/2021_microbiome_course_data), a genome-scale metabolic model of an organism or community that the file does not name: 189 reactions and 78 genes (part 1 of 2).
The model file names no subsystems; reactions are grouped by the subsystem or pathway that their identifiers have in BiGG, VMH, KEGG or MetaCyc, so a group may be only a fragment of its pathway.

- 1,2-Diacyl-sn-glycerol (ditetradecanoyl, n-C14:0) [periplasm] -> 1,2-Diacyl-sn-glycerol (ditetradecanoyl, n-C14:0) [cytosol]. 1,2 diacylglycerol transport via flipping (periplasm to cytoplasm, n-C14:0), no gene assigned. MetaNetX MNXR94676.
- 1,2-Diacyl-sn-glycerol (ditetradec-7-enoyl, n-C14:1) [periplasm] -> 1,2-Diacyl-sn-glycerol (ditetradec-7-enoyl, n-C14:1) [cytosol]. 1,2 diacylglycerol transport via flipping (periplasm to cytoplasm, n-C14:1), no gene assigned. MetaNetX MNXR94677.
- 1,2-Diacyl-sn-glycerol (dihexadecanoyl, n-C16:0) [periplasm] -> 1,2-Diacyl-sn-glycerol (dihexadecanoyl, n-C16:0) [cytosol]. 1,2 diacylglycerol transport via flipping (periplasm to cytoplasm, n-C16:0), no gene assigned. MetaNetX MNXR94678.
- 1,2-Diacyl-sn-glycerol (dihexadec-9-enoyl, n-C16:1) [periplasm] -> 1,2-Diacyl-sn-glycerol (dihexadec-9-enoyl, n-C16:1) [cytosol]. 1,2 diacylglycerol transport via flipping (periplasm to cytoplasm, n-C16:1), no gene assigned. MetaNetX MNXR94679.
- 1,2-Diacyl-sn-glycerol (dioctadecanoyl, n-C18:0) [periplasm] -> 1,2-Diacyl-sn-glycerol (dioctadecanoyl, n-C18:0) [cytosol]. 1,2 diacylglycerol transport via flipping (periplasm to cytoplasm, n-C18:0), no gene assigned. MetaNetX MNXR94680.
- 1,2-Diacyl-sn-glycerol (dioctadec-11-enoyl, n-C18:1) [periplasm] -> 1,2-Diacyl-sn-glycerol (dioctadec-11-enoyl, n-C18:1) [cytosol]. 1,2 diacylglycerol transport via flipping (periplasm to cytoplasm, n-C18:1), no gene assigned. MetaNetX MNXR94681.
- 1,4-alpha-D-glucan [periplasm] + ATP [cytosol] + H2O [cytosol] -> 1,4-alpha-D-glucan [cytosol] + ADP [cytosol] + H+ [cytosol] + Phosphate [cytosol]. 1,4-alpha-D-glucan transport via ABC system (periplasm), encoded by k141_125_30 or k141_83_33. MetaNetX MNXR94693.
- 2,5-diketo-D-gluconate [periplasm] + H+ [periplasm] -> 2,5-diketo-D-gluconate [cytosol] + H+ [cytosol]. 2 5 diketo D gluconate transport via proton symport  reversible  periplasm, no gene assigned.
- 2-Acyl-sn-glycero-3-phosphoethanolamine (n-C14:0) [periplasm] -> 2-Acyl-sn-glycero-3-phosphoethanolamine (n-C14:0) [cytosol]. 2-Acyl-sn-glycero-3-phosphoethanolamine (n-C14:0) transporter via facilitated diffusion (periplasm), no gene assigned. MetaNetX MNXR94751.
- 2-Acyl-sn-glycero-3-phosphoethanolamine (n-C14:1) [periplasm] -> 2-Acyl-sn-glycero-3-phosphoethanolamine (n-C14:1) [cytosol]. 2-Acyl-sn-glycero-3-phosphoethanolamine (n-C14:1) transporter via facilitated diffusion (periplasm), no gene assigned. MetaNetX MNXR94752.
- 2-Acyl-sn-glycero-3-phosphoethanolamine (n-C16:0) [periplasm] -> 2-Acyl-sn-glycero-3-phosphoethanolamine (n-C16:0) [cytosol]. 2-Acyl-sn-glycero-3-phosphoethanolamine (n-C16:0) transporter via facilitated diffusion (periplasm), no gene assigned. MetaNetX MNXR94753.
- 2-Acyl-sn-glycero-3-phosphoethanolamine (n-C16:1) [periplasm] -> 2-Acyl-sn-glycero-3-phosphoethanolamine (n-C16:1) [cytosol]. 2-Acyl-sn-glycero-3-phosphoethanolamine (n-C16:1) transporter via facilitated diffusion (periplasm), no gene assigned. MetaNetX MNXR94754.
- 2-Acyl-sn-glycero-3-phosphoethanolamine (n-C18:0) [periplasm] -> 2-Acyl-sn-glycero-3-phosphoethanolamine (n-C18:0) [cytosol]. 2-Acyl-sn-glycero-3-phosphoethanolamine (n-C18:0) transporter via facilitated diffusion (periplasm), no gene assigned. MetaNetX MNXR94755.
- 2-Acyl-sn-glycero-3-phosphoethanolamine (n-C18:1) [periplasm] -> 2-Acyl-sn-glycero-3-phosphoethanolamine (n-C18:1) [cytosol]. 2-Acyl-sn-glycero-3-phosphoethanolamine (n-C18:1) transporter via facilitated diffusion (periplasm), no gene assigned. MetaNetX MNXR94756.
- 2-Acyl-sn-glycero-3-phosphoglycerol (n-C12:0) [periplasm] -> 2-Acyl-sn-glycero-3-phosphoglycerol (n-C12:0) [cytosol]. 2-Acyl-sn-glycero-3-phosphoglycerol (n-C12:0) transporter via facilitated diffusion (periplasm), no gene assigned. MetaNetX MNXR94764.
- 2-Acyl-sn-glycero-3-phosphoglycerol (n-C14:1) [periplasm] -> 2-Acyl-sn-glycero-3-phosphoglycerol (n-C14:1) [cytosol]. 2-Acyl-sn-glycero-3-phosphoglycerol (n-C14:1) transporter via facilitated diffusion (periplasm), no gene assigned. MetaNetX MNXR94766.
- 2-Acyl-sn-glycero-3-phosphoglycerol (n-C18:1) [periplasm] -> 2-Acyl-sn-glycero-3-phosphoglycerol (n-C18:1) [cytosol]. 2-Acyl-sn-glycero-3-phosphoglycerol (n-C18:1) transporter via facilitated diffusion (periplasm), no gene assigned. MetaNetX MNXR94770.
- N-Acetyl-D-glucosamine [periplasm] + Phosphoenolpyruvate [cytosol] -> N-Acetyl-D-glucosamine 6-phosphate [cytosol] + Pyruvate [cytosol]. N-Acetyl-D-glucosamine transport via PEP:Pyr PTS  (periplasm), encoded by k141_132_134. MetaNetX MNXR95253.
- Adenine [periplasm] + H+ [periplasm] -> Adenine [cytosol] + H+ [cytosol]. Adenine transport via proton symport (reversible) (periplasm), encoded by k141_131_65. Rhea 28719, 28720; MetaNetX MNXR95446.
- Adenosine [periplasm] + H+ [periplasm] -> Adenosine [cytosol] + H+ [cytosol]. Adenosine transport in via proton symport (periplasm), encoded by k141_36_80. Rhea 29987, 29988; MetaNetX MNXR95461.
- 2-Aminoethylphosphonate [periplasm] + ATP [cytosol] + H2O [cytosol] -> 2-Aminoethylphosphonate [cytosol] + ADP [cytosol] + H+ [cytosol] + Phosphate [cytosol]. AEP transport via ABC system periplasm, encoded by k141_136_48. Rhea 32775, 32776; MetaNetX MNXR95498.
- D-Alanyl-D-alanine [periplasm] + ATP [cytosol] + H2O [cytosol] -> ADP [cytosol] + D-Alanyl-D-alanine [cytosol] + H+ [cytosol] + Phosphate [cytosol]. D-alanyl-D-alanine (DalaDala) transport via ABC system (periplasm), encoded by k141_132_10. MetaNetX MNXR95677.
- L-Alanine [periplasm] + ATP [cytosol] + H2O [cytosol] -> ADP [cytosol] + L-Alanine [cytosol] + H+ [cytosol] + Phosphate [cytosol]. L-alanine transport via ABC system (periplasm), encoded by k141_136_50 or k141_36_91 or (k141_113_48 and k141_136_50) or (k141_136_50 and k141_36_84). MetaNetX MNXR95703.
- L-Alanine [periplasm] + Sodium [periplasm] -> L-Alanine [cytosol] + Sodium [cytosol]. L-alanine transport in via sodium symport (periplasm), encoded by k141_131_62. Rhea 29283, 29284; MetaNetX MNXR95692.
- Ampicillin [periplasm] -> Ampicillin [cytosol]. Ampicilin transport  periplasm, no gene assigned.
- L-Arabinose [periplasm] + H+ [periplasm] -> L-Arabinose [cytosol] + H+ [cytosol]. L-arabinose transport via proton symport (periplasm), encoded by k141_38_109. MetaNetX MNXR95936.
- L-Aspartate [periplasm] + ATP [cytosol] + H2O [cytosol] -> ADP [cytosol] + L-Aspartate [cytosol] + H+ [cytosol] + Phosphate [cytosol]. L-aspartate transport via ABC system (periplasm) (EC 3.6.3.21), encoded by k141_136_48 or k141_40_286. Rhea 29039, 29040; MetaNetX MNXR96103.
- L-Aspartate [periplasm] <-> L-Aspartate [cytosol]. L-aspartate uptake via facillitated diffusion, encoded by k141_18_17.
- L-Aspartate [periplasm] + Succinate [cytosol] <-> L-Aspartate [cytosol] + Succinate [periplasm]. Succinate:aspartate antiporter (periplasm), encoded by k141_52_51. Rhea 29343, 29344; MetaNetX MNXR104611.
- Succinate [periplasm] <-> Succinate [cytosol]. Succinate transport via diffusion in (periplasm), encoded by k141_18_17.
- Fumarate [periplasm] + Succinate [cytosol] <-> Fumarate [cytosol] + Succinate [periplasm]. Succinate:fumarate antiporter (periplasm), encoded by k141_52_51. Rhea 29323, 29324; MetaNetX MNXR104633.
- Fumarate [periplasm] <-> Fumarate [cytosol]. Fumarate transport via diffusion in (periplasm), encoded by k141_18_17.
- 3 H+ [periplasm] + Succinate [periplasm] -> 3 H+ [cytosol] + Succinate [cytosol]. Succintate transport via proton symport (3 H) (periplasm), encoded by k141_52_51. MetaNetX MNXR104621.
- L-Malate [periplasm] + Succinate [cytosol] <-> L-Malate [cytosol] + Succinate [periplasm]. Succinate:malate antiporter (periplasm), encoded by k141_52_51. Rhea 29327, 29328; MetaNetX MNXR97456.
- Succinate [cytosol] + D-tartrate [periplasm] <-> Succinate [periplasm] + D-tartrate [cytosol]. Succinate:D-tartrate antiporter (periplasm), encoded by k141_52_51. Rhea 34763, 34764; MetaNetX MNXR104642.
- D-tartrate [periplasm] <-> D-tartrate [cytosol]. D Tartrate facilitated transport periplasm, encoded by k141_48_31. Rhea 35199, 35200; MetaNetX MNXR104722.
- L-Aspartate [periplasm] + 3 H+ [periplasm] -> L-Aspartate [cytosol] + 3 H+ [cytosol]. L-asparate transport via proton symport (3 H) (periplasm), encoded by k141_52_51. MetaNetX MNXR96105.
- ATP [cytosol] + Calcium [periplasm] + H2O [cytosol] -> ADP [cytosol] + Calcium [cytosol] + H+ [cytosol] + Phosphate [cytosol]. Calcium transport via ABC system (periplasm) (EC 3.6.3.8), encoded by k141_109_15 or k141_110_25. Rhea 18105, 18106; MetaNetX MNXR96434.
- Cadmium [cytosol] + H+ [periplasm] + Potassium [periplasm] -> Cadmium [periplasm] + H+ [cytosol] + Potassium [cytosol]. Cadmium (Cd+2) transport out via proton antiport (periplasm), encoded by (k141_131_331 and k141_131_332) or (k141_131_47 and k141_131_49) or (k141_131_331 and k141_131_332 and k141_18_56) or (k141_131_47 and k141_131_49 and k141_18_56). MetaNetX MNXR96498.
- ATP [cytosol] + Cys Gly [periplasm] + H2O [cytosol] -> ADP [cytosol] + Cys Gly [cytosol] + H+ [cytosol] + Phosphate [cytosol]. L-Cysteinylglycine (Cys-Gly) transport via ABC system (periplasm), encoded by k141_132_10. MetaNetX MNXR96656.
- ATP [cytosol] + Choline [periplasm] + H2O [cytosol] -> ADP [cytosol] + Choline [cytosol] + H+ [cytosol] + Phosphate [cytosol]. Choline transport via ABC system (periplasm), encoded by k141_59_39 or (k141_59_38 and k141_59_39). Rhea 38715, 38716; MetaNetX MNXR96691.
- Chloramphenicol [periplasm] -> Chloramphenicol [cytosol]. Chloramphenicol transport via diffusion  periplasm to cytosol, no gene assigned.
- CO2 [periplasm] <-> CO2 [cytosol]. CO2 transporter via diffusion (periplasm), spontaneous (no gene). MetaNetX MNXR96810.
- Co2+ [cytosol] + H+ [periplasm] + Potassium [periplasm] -> Co2+ [periplasm] + H+ [cytosol] + Potassium [cytosol]. Cobalt transport out via proton antiporter (periplasm), encoded by (k141_131_331 and k141_131_332) or (k141_131_47 and k141_131_49) or (k141_131_331 and k141_131_332 and k141_18_56) or (k141_131_47 and k141_131_49 and k141_18_56). MetaNetX MNXR96822.
- ATP [cytosol] + Crotonobetaine [periplasm] + H2O [cytosol] -> ADP [cytosol] + Crotonobetaine [cytosol] + H+ [cytosol] + Phosphate [cytosol]. Crotonobetaine transport via ABC system (periplasm), encoded by (k141_59_38 and k141_59_39) or (k141_59_37 and k141_59_38 and k141_59_39). MetaNetX MNXR96938.
- Crotonobetaine [periplasm] + H+ [periplasm] <-> Crotonobetaine [cytosol] + H+ [cytosol]. Cronobetaine outward transport (H+ antiport), no gene assigned. MetaNetX MNXR96939.
- ATP [cytosol] + Copper [periplasm] + H2O [cytosol] -> ADP [cytosol] + Copper [cytosol] + H+ [cytosol] + Phosphate [cytosol]. Copper transport via ABC system (periplasm) (EC 3.6.3.4), encoded by k141_125_13 or k141_31_66. Rhea 10376, 10377; MetaNetX MNXR96952.
- Cytidine [periplasm] + H+ [periplasm] -> Cytidine [cytosol] + H+ [cytosol]. Cytidine transport in via proton symport (periplasm), encoded by k141_36_80. Rhea 29983, 29984; MetaNetX MNXR97044.
- Carbon monoxide [periplasm] <-> Carbon monoxide [cytosol]. Co transport via diffusion (periplasm to cytosol), spontaneous (no gene). MetaNetX MNXR96863.
- Deoxyadenosine [periplasm] + H+ [periplasm] -> Deoxyadenosine [cytosol] + H+ [cytosol]. Deoxyadenosine transport in via proton symport (periplasm), encoded by k141_36_80. Rhea 29979, 29980; MetaNetX MNXR97080.
- D-Alanine [periplasm] + ATP [cytosol] + H2O [cytosol] -> ADP [cytosol] + D-Alanine [cytosol] + H+ [cytosol] + Phosphate [cytosol]. D-alanine transport via ABC peptide transporter, no gene assigned.
- Deoxycytidine [periplasm] + H+ [periplasm] -> Deoxycytidine [cytosol] + H+ [cytosol]. Deoxycytidine transport in via proton symport (periplasm), encoded by k141_36_80. Rhea 29975, 29976; MetaNetX MNXR97209.
- Deoxyguanosine [periplasm] + H+ [periplasm] -> Deoxyguanosine [cytosol] + H+ [cytosol]. Deoxyguanosine transport in via proton symport (periplasm), encoded by k141_36_80. MetaNetX MNXR97325.
- Deoxyinosine [periplasm] + H+ [periplasm] -> Deoxyinosine [cytosol] + H+ [cytosol]. Deoxyinosine transport in via proton symport (periplasm), encoded by k141_36_80. Rhea 29971, 29972; MetaNetX MNXR97465.
- Deoxyribose [periplasm] + H+ [periplasm] -> Deoxyribose [cytosol] + H+ [cytosol]. Deoxy D ribose transport via proton symport periplasm, encoded by k141_40_24. MetaNetX MNXR97784.
- Deoxyuridine [periplasm] + H+ [periplasm] -> Deoxyuridine [cytosol] + H+ [cytosol]. Deoxyuridine transport in via proton symport (periplasm), encoded by k141_36_80. Rhea 29967, 29968; MetaNetX MNXR97820.
- 1-deoxy-D-xylulose [periplasm] + H+ [periplasm] -> 1-deoxy-D-xylulose [cytosol] + H+ [cytosol]. 1-deoxy-d-xyluose transport, no gene assigned. MetaNetX MNXR97834.
- H+ [periplasm] + D-Lactate [periplasm] -> H+ [cytosol] + D-Lactate [cytosol]. D-lactate transport via proton symport (periplasm), encoded by k141_83_56. MetaNetX MNXR97838.
- Ethanolamine [periplasm] + H+ [periplasm] -> Ethanolamine [cytosol] + H+ [cytosol]. Ethanolamine transport in via proton symport, encoded by k141_56_14. MetaNetX MNXR97975.
- ATP [cytosol] + CoA [cytosol] + H+ [periplasm] + Pentanoate [periplasm] -> AMP [cytosol] + H+ [cytosol] + Diphosphate [cytosol] + Pentanoyl-CoA [cytosol]. Fatty-acid--CoA ligase (pentanoate / valerate transport via vectoral Co-A coupling), encoded by k141_109_116 or k141_40_257 or k141_64_18. MetaNetX MNXR99203.
- Iron (Fe3+) [periplasm] + GTP [cytosol] + H2O [cytosol] -> Iron (Fe3+) [cytosol] + GDP [cytosol] + H+ [cytosol] + Phosphate [cytosol]. Iron (III) transport via ABC system (GTP) (periplasm), encoded by k141_48_61. MetaNetX MNXR99513.
- ATP [cytosol] + Enterochelin [cytosol] + H2O [cytosol] -> ADP [cytosol] + Enterochelin [periplasm] + H+ [cytosol] + Phosphate [cytosol]. Enterochelin transport2 via ABC system periplasm, encoded by k141_133_154 or k141_133_155. MetaNetX MNXR99542.
- D-Fructose [periplasm] + Phosphoenolpyruvate [cytosol] -> D-Fructose 6-phosphate [cytosol] + Pyruvate [cytosol]. Fructose transport via PEP:Pyr PTS (f6p generating) (periplasm), encoded by k141_132_134. MetaNetX MNXR99662.
- D-Fructose [periplasm] + Phosphoenolpyruvate [cytosol] -> D-Fructose 1-phosphate [cytosol] + Pyruvate [cytosol]. D-fructose transport via PEP:Pyr PTS (periplasm), encoded by k141_132_134. MetaNetX MNXR99661.
- L-Fucose [periplasm] + H+ [periplasm] -> L-Fucose [cytosol] + H+ [cytosol]. L-fucose transport via proton symport (periplasm), encoded by k141_40_24. MetaNetX MNXR99703.
- Fumarate [periplasm] + 3 H+ [periplasm] -> Fumarate [cytosol] + 3 H+ [cytosol]. Fumarate transport via proton symport (3 H) (periplasm), encoded by k141_52_51. MetaNetX MNXR99712.
- ATP [cytosol] + D-Galactose [periplasm] + H2O [cytosol] -> ADP [cytosol] + D-Galactose [cytosol] + H+ [cytosol] + Phosphate [cytosol]. D-galactose transport via ABC system (periplasm) (EC 3.6.3.17), encoded by k141_113_48. MetaNetX MNXR100023.
- D-Galactose [periplasm] + H+ [periplasm] -> D-Galactose [cytosol] + H+ [cytosol]. D-galactose transport in via proton symport (periplasm), encoded by k141_38_109. Rhea 29019, 29020; MetaNetX MNXR100026.
- D-Glucuronate [periplasm] + H+ [periplasm] -> D-Glucuronate [cytosol] + H+ [cytosol]. D-glucuronate transport via proton symport, reversible (periplasm), encoded by k141_20_2 or k141_38_63. Rhea 28955, 28956; MetaNetX MNXR100234.
- D-Glucose [periplasm] + Phosphoenolpyruvate [cytosol] -> D-Glucose 6-phosphate [cytosol] + Pyruvate [cytosol]. D-glucose transport via PEP:Pyr PTS (periplasm), encoded by k141_132_134. MetaNetX MNXR100237.
- D-Glucose [periplasm] + H+ [periplasm] -> D-Glucose [cytosol] + H+ [cytosol]. D-glucose transport in via proton symport (periplasm), encoded by k141_38_109 or k141_99_24. MetaNetX MNXR100238.
- ATP [cytosol] + L-Glutamine [periplasm] + H2O [cytosol] -> ADP [cytosol] + L-Glutamine [cytosol] + H+ [cytosol] + Phosphate [cytosol]. L-glutamine transport via ABC system (periplasm) (EC 3.6.3.21), encoded by k141_40_190 or k141_40_286. Rhea 29895, 29896; MetaNetX MNXR100258.
- 4-Aminobutanoate [cytosol] + L-Glutamate [periplasm] <-> 4-Aminobutanoate [periplasm] + L-Glutamate [cytosol]. 4-aminobutyrate/glutamate antiport (periplasm), encoded by k141_40_266. Rhea 28919, 28920; MetaNetX MNXR100276.
- ATP [cytosol] + L-Glutamate [periplasm] + H2O [cytosol] -> ADP [cytosol] + L-Glutamate [cytosol] + H+ [cytosol] + Phosphate [cytosol]. L-glutamate transport via ABC system (periplasm) (EC 3.6.3.21), encoded by k141_136_48 or k141_40_286. Rhea 29035, 29036; MetaNetX MNXR100299.
- ATP [cytosol] + Glycerol 2-phosphate [periplasm] + H2O [cytosol] -> ADP [cytosol] + Glycerol 2-phosphate [cytosol] + H+ [cytosol] + Phosphate [cytosol]. Sn-Glycerol 2-phosphate transport via ABC system (periplasm), encoded by k141_104_10. Rhea 34759, 34760; MetaNetX MNXR100318.
- ATP [cytosol] + Glycerol 3-phosphate [periplasm] + H2O [cytosol] -> ADP [cytosol] + Glycerol 3-phosphate [cytosol] + H+ [cytosol] + Phosphate [cytosol]. Sn-Glycerol 3-phosphate transport via ABC system (periplasm) (EC 3.6.3.20), encoded by k141_104_10. Rhea 21668, 21669; MetaNetX MNXR100320.
- Glycolate [periplasm] + H+ [periplasm] -> Glycolate [cytosol] + H+ [cytosol]. Glycolate transport via proton symport, reversible (periplasm), encoded by k141_83_56. Rhea 29411, 29412; MetaNetX MNXR100334.
- Glycerol [cytosol] <-> Glycerol [periplasm]. Glycerol transport via channel (periplasm), spontaneous (no gene). Rhea 29675, 29676; MetaNetX MNXR100343.
- Glycine [periplasm] + Sodium [periplasm] -> Glycine [cytosol] + Sodium [cytosol]. Glycine transport in via sodium symport (periplasm), encoded by k141_131_62. MetaNetX MNXR100351.
- Guanosine [periplasm] + H+ [periplasm] -> Guanosine [cytosol] + H+ [cytosol]. Guanosine transport in via proton symport (periplasm), encoded by k141_36_80. MetaNetX MNXR100434.
- Guanine [periplasm] + H+ [periplasm] -> Guanine [cytosol] + H+ [cytosol]. Guanine transport in via proton symport (periplasm), encoded by k141_131_65. MetaNetX MNXR100466.
- Guanine [periplasm] <-> Guanine [cytosol]. Guanine transport via diffusion (periplasm), encoded by k141_131_65. MetaNetX MNXR100465.
- H2O [periplasm] <-> H2O [cytosol]. H2O transport via diffusion (periplasm), spontaneous (no gene). Rhea 29667, 29668; MetaNetX MNXR98641.
- Hydrogen [periplasm] <-> Hydrogen [cytosol]. Hydrogen transport diffusion (periplasm), spontaneous (no gene). MetaNetX MNXR100495.
- Mercury charged 2 [periplasm] -> Mercury charged 2 [cytosol]. Mercury  Hg2  transport via diffusion  periplasm to cytoplasm, no gene assigned.
- ATP [cytosol] + H2O [cytosol] + Potassium [periplasm] -> ADP [cytosol] + H+ [periplasm] + Potassium [cytosol] + Phosphate [cytosol]. H+/K+ gastric/non-gastric P-ATPase and ABC ATPase (periplasm) (EC 3.6.3.10, 3.6.3.12), encoded by k141_40_305 and k141_40_306 and k141_40_307. Rhea 16777, 16778; MetaNetX MNXR100657.
- ATP [cytosol] + H2O [cytosol] + L-Isoleucine [periplasm] -> ADP [cytosol] + H+ [cytosol] + L-Isoleucine [cytosol] + Phosphate [cytosol]. L-isoleucine transport via ABC system (periplasm), encoded by k141_136_50 or k141_40_286 or (k141_113_48 and k141_136_50) or (k141_127_6 and k141_136_50) or (k141_136_50 and k141_36_84). Rhea 29819, 29820; MetaNetX MNXR100821.
- H+ [periplasm] + Indole [periplasm] -> H+ [cytosol] + Indole [cytosol]. Indole transport via proton symport, irreversible (periplasm), encoded by k141_110_42 or k141_131_32 or (k141_110_42 and k141_132_19) or (k141_110_42 and k141_133_187) or (k141_131_32 and k141_133_187). Rhea 29227, 29228; MetaNetX MNXR100835.
- H+ [periplasm] + Inosine [periplasm] -> H+ [cytosol] + Inosine [cytosol]. Inosine transport in via proton symport (periplasm), encoded by k141_36_80. Rhea 29963, 29964; MetaNetX MNXR100850.
- ATP [cytosol] + H2O [cytosol] + L-Leucine [periplasm] -> ADP [cytosol] + H+ [cytosol] + L-Leucine [cytosol] + Phosphate [cytosol]. L-leucine transport via ABC system (periplasm), encoded by k141_136_50 or k141_36_91 or k141_40_286 or (k141_113_48 and k141_136_50) or (k141_127_6 and k141_136_50) or (k141_136_50 and k141_36_84). Rhea 29807, 29808; MetaNetX MNXR101054.
- H+ [periplasm] + L-Lactate [periplasm] -> H+ [cytosol] + L-Lactate [cytosol]. L-lactate reversible transport via proton symport (periplasm), encoded by k141_83_56. Rhea 29415, 29416; MetaNetX MNXR101277.
- ATP [cytosol] + H2O [cytosol] + Maltohexaose [periplasm] -> ADP [cytosol] + H+ [cytosol] + Maltohexaose [cytosol] + Phosphate [cytosol]. Maltohexaose transport via ABC system (periplasm), encoded by k141_125_30 or k141_83_33. MetaNetX MNXR101353.
- 3 H+ [periplasm] + L-Malate [periplasm] -> 3 H+ [cytosol] + L-Malate [cytosol]. Malate transport via proton symport (3 H) (periplasm), encoded by k141_52_51. MetaNetX MNXR101371.
- 2(alpha-D-Mannosyl)-D-glycerate [periplasm] + Phosphoenolpyruvate [cytosol] -> 2(alpha-D-Mannosyl-6-phosphate)-D-glycerate [cytosol] + Pyruvate [cytosol]. 2-O-alpha-mannosyl-D-glycerate transport via PEP:Pyr PTS (periplasm), encoded by k141_132_134. MetaNetX MNXR101394.
- 5-Methylcytosine [periplasm] + H+ [periplasm] -> 5-Methylcytosine [cytosol] + H+ [cytosol]. Cytosine transport in via proton symport  periplasm, no gene assigned.
- H+ [periplasm] + Melibiose [periplasm] -> H+ [cytosol] + Melibiose [cytosol]. Melibiose transport in via symport (periplasm), encoded by k141_38_30. MetaNetX MNXR138587.
- Methanol [periplasm] <-> Methanol [cytosol]. Methanol reversible transport via diffusion (periplasm), spontaneous (no gene). Rhea 34871, 34872; MetaNetX MNXR101464.
- H+ [periplasm] + 1-O-methyl-Beta-D-glucuronate [periplasm] -> H+ [cytosol] + 1-O-methyl-Beta-D-glucuronate [cytosol]. 1-O-methyl-Beta-D-glucuronate transport via proton symport (periplasm), encoded by k141_38_30.
- ATP [cytosol] + H2O [cytosol] + L-Methionine [periplasm] -> ADP [cytosol] + H+ [cytosol] + L-Methionine [cytosol] + Phosphate [cytosol]. L-methionine transport via ABC system (periplasm), encoded by k141_108_3 or k141_40_286 or (k141_108_3 and k141_113_137) or (k141_108_3 and k141_113_138). Rhea 29779, 29780; MetaNetX MNXR101489.
- H+ [periplasm] + Magnesium [periplasm] -> H+ [cytosol] + Magnesium [cytosol]. Magnesium transport in via proton symport (periplasm), encoded by k141_48_150. MetaNetX MNXR101553.
- M-Xylene [periplasm] <-> M-Xylene [cytosol]. Passive diffusion, no gene assigned. MetaNetX MNXR101794.
- Nitrogen [periplasm] <-> Nitrogen [cytosol]. Nitrogen exchange, diffusion (periplasm), no gene assigned. MetaNetX MNXR101799.
- H+ [periplasm] + Ammonium [cytosol] -> H+ [cytosol] + Ammonium [periplasm]. Ammonia transport out via proton antiport, encoded by k141_31_213.
- H+ [periplasm] + Potassium [periplasm] + Nickel [cytosol] -> H+ [cytosol] + Potassium [cytosol] + Nickel [periplasm]. Nickel transport out via antiport (periplasm), encoded by (k141_131_331 and k141_131_332) or (k141_131_47 and k141_131_49) or (k141_131_331 and k141_131_332 and k141_18_56) or (k141_131_47 and k141_131_49 and k141_18_56). MetaNetX MNXR101957.

Subsystem: Transport, Inner Membrane